Ubiquinone and other terpenoid-quinone biosynthesis in Streptococcus pneumoniae GA17457
Subsystem of AGORA2 Streptococcus pneumoniae GA17457, a genome-scale metabolic model of Streptococcus pneumoniae GA17457, version 2.01. It holds 18 reactions and 1 gene.

1. Chorismate pyruvate lyase (CHRPL), EC 4.1.3.40
   chorismate => 4-hydroxybenzoate + Pyruvate  (cytosol)
   MetaNetX MNXR1161

2. Hydroxybenzoate octaprenyltransferase (HBZOPT), EC 2.5.1.39
   4-hydroxybenzoate + all-trans-Octaprenyl diphosphate => 3-Octaprenyl-4-hydroxybenzoate + Diphosphate  (cytosol)
   MetaNetX MNXR55621

3. Octaprenyl-hydroxybenzoate decarboxylase (OPHBDC), EC 4.1.1.-
   3-Octaprenyl-4-hydroxybenzoate + proton => 2-Octaprenylphenol + Carbon dioxide  (cytosol)
   MetaNetX MNXR3978

4. 2-Octaprenylphenol hydroxylase (anaerobic) (OPHHX3)
   2-Octaprenylphenol + 2 ATP + 3 Water + Nicotinamide adenine dinucleotide => 2-Octaprenyl-6-hydroxyphenol + 2 ADP + 3 proton + Nicotinamide adenine dinucleotide - reduced + 2 hydrogenphosphate  (cytosol)
   MetaNetX MNXR3981

5. 2-octaprenyl-6-hydroxyphenol methylase (OHPHM), EC 2.1.1.222, 2.1.1.64
   2-Octaprenyl-6-hydroxyphenol + S-Adenosyl-L-methionine => 2-Octaprenyl-6-methoxyphenol + S-Adenosyl-L-homocysteine + proton  (cytosol)
   MetaNetX MNXR3953

6. 2-octaprenyl-6-methoxyphenol hydroxylase (anaerobic) (OMPHHX3), EC 1.14.13.-
   2-Octaprenyl-6-methoxyphenol + 2 ATP + 3 Water + Nicotinamide adenine dinucleotide => 2-Octaprenyl-6-methoxy-1,4-benzoquinol + 2 ADP + 3 proton + Nicotinamide adenine dinucleotide - reduced + 2 hydrogenphosphate  (cytosol)

7. 2-Octaprenyl-6-methoxy-benzoquinol methylase (OMBZLM), EC 2.1.1.201
   2-Octaprenyl-6-methoxy-1,4-benzoquinol + S-Adenosyl-L-methionine => 2-Octaprenyl-3-methyl-6-methoxy- 1,4-benzoquinol + S-Adenosyl-L-homocysteine + proton  (cytosol)
   MetaNetX MNXR69584

8. 2-Octaprenyl-3-methyl-6-methoxy-1,4-benzoquinol hydroxylase (anaerobic) (OMMBLHX3), EC 1.14.13.-
   2-Octaprenyl-3-methyl-6-methoxy- 1,4-benzoquinol + 2 ATP + 3 Water + Nicotinamide adenine dinucleotide => 2-Octaprenyl-3-methyl-5-hydroxy-6-methoxy-1,4-benzoquinol + 2 ADP + 3 proton + Nicotinamide adenine dinucleotide - reduced + 2 hydrogenphosphate  (cytosol)
   MetaNetX MNXR69587

9. 3-Dimethylubiquinonol 3-methyltransferase (DMQMT), EC 2.1.1.64
   2-Octaprenyl-3-methyl-5-hydroxy-6-methoxy-1,4-benzoquinol + S-Adenosyl-L-methionine => S-Adenosyl-L-homocysteine + proton + Ubiquinol-8  (cytosol)
   MetaNetX MNXR1632

10. S-adenosylmethione:2-demthylmenaquinone methyltransferase (menaquinone 7), reversed (AMMQT7rev), EC 2.1.1.163
   S-Adenosyl-L-homocysteine + proton + Menaquinone 7 => 2-Demethylmenaquinone 7 + S-Adenosyl-L-methionine  (cytosol)
   MetaNetX MNXR81103

11. 1,4-dihydroxy-2-naphthoate polyprenyltransferase (DHNAOT7), EC 2.5.1.74
   2-Demethylmenaquinone 7 + Carbon dioxide + Nicotinamide adenine dinucleotide - reduced + Diphosphate => 1,4-Dihydroxy-2-naphthoate + all-trans-Heptaprenyl diphosphate + Nicotinamide adenine dinucleotide  (cytosol)
   MetaNetX MNXR79883

12. 1,4-dihydroxy-2-naphthoate octaprenyltransferase (DHNAOT4), EC 2.5.1.74
   1,4-Dihydroxy-2-naphthoate + proton + all-trans-Octaprenyl diphosphate => 2-Demethylmenaquinol 8 + Carbon dioxide + Diphosphate  (cytosol)
   MetaNetX MNXR55224

13. S-adenosylmethione:2-demthylmenaquinone methyltransferase (menaquinone 8) (AMMQT8r)
   2-Demethylmenaquinone 8 + S-Adenosyl-L-methionine <=> S-Adenosyl-L-homocysteine + proton + Menaquinone 8  (cytosol)
   Genes: 760787.3.1565.peg
   MetaNetX MNXR68360

14. 2 succinyl 6 hydroxy 2 4 cyclohexadiene 1 carboxylate synthase (2S6HCC), EC 4.2.99.20, 2.2.1.9
   2-Oxoglutarate + proton + Isochorismate <=> 2-Succinyl-6-hydroxy-2,4-cyclohexadiene-1-carboxylate + Carbon dioxide + Pyruvate  (cytosol)
   MetaNetX MNXR27537

15. O-succinylbenzoate-CoA synthase (SUCBZS), EC 4.2.1.-
   2-Succinyl-6-hydroxy-2,4-cyclohexadiene-1-carboxylate => Water + o-Succinylbenzoate  (cytosol)
   MetaNetX MNXR4945

16. o-succinylbenzoate-CoA ligase (SUCBZL), EC 6.2.1.26
   ATP + Coenzyme A + o-Succinylbenzoate => AMP + Diphosphate + O-Succinylbenzoyl-CoA  (cytosol)
   MetaNetX MNXR4944

17. naphthoate synthase (NPHS), EC 4.1.3.36
   O-Succinylbenzoyl-CoA => Coenzyme A + 1,4-Dihydroxy-2-naphthoate  (cytosol)
   MetaNetX MNXR3857

18. isochorismate synthase (ICHORS), EC 5.4.99.6
   chorismate <=> Isochorismate  (cytosol)
   MetaNetX MNXR3070